L-threonine degradation I in an organism or community that the file does not name
Subsystem of GCA_900537995.1 (dienerlab/2026_strain_course), a genome-scale metabolic model of an organism or community that the file does not name. It holds 9 reactions and 5 genes.

- L-Serine → NH3 + Pyruvate in the cytosol. L-serine ammonia-lyase (EC 4.3.1.19), encoded by LR027880_1_391.
- ATP + Acetate ⇌ ADP + Acetylphosphate in the cytosol. ATP:acetate phosphotransferase (EC 2.7.2.1), encoded by LR027880_1_3042.
- L-Threonine → NH3 + 2-Oxobutyrate in the cytosol. L-threonine ammonia-lyase (2-oxobutanoate-forming) (EC 4.3.1.19), encoded by LR027880_1_3033.
- CoA + 2-Oxobutyrate → Formate + Propionyl-CoA in the cytosol. propanoyl-CoA:formate C-propanoyltransferase (EC 2.3.1.-, 2.3.1.54), encoded by LR027880_1_3313.
- Phosphate + Propionyl-CoA ⇌ CoA + Propionyl phosphate in the cytosol. propanoyl-CoA:phosphate propanoyltransferase (EC 2.3.1.222), encoded by LR027880_1_141.
- ATP + Propionate ⇌ ADP + Propionyl phosphate in the cytosol. ATP:propanoate phosphotransferase (EC 2.7.2.15, 2.7.2.1), encoded by LR027880_1_3042.
- ATP + Butyrate ⇌ ADP + Butanoylphosphate in the cytosol. ATP:butanoate 1-phosphotransferase (EC 2.7.2.7, 2.7.2.1, 2.7.2.15, 2.7.2.14), no gene assigned.
- H+ + ATP + Isobutyrate ⇌ ADP + 2-Methylpropionyl phosphate in the cytosol. ATP:branched-chain-fatty-acid 1-phosphotransferase (EC 2.7.2.7, 2.7.2.1, 2.7.2.15, 2.7.2.14), no gene assigned.
- H2O + 2-iminiopropanoate → NH3 + Pyruvate in the cytosol. 2-iminopropanoate deaminase (EC 3.5.99.10), no gene assigned.

Genes: LR027880_1_391, LR027880_1_3042, LR027880_1_141, LR027880_1_3033, LR027880_1_3313